Ubiquinone and other terpenoid-quinone biosynthesis in Holzapfeliella floricola DSM 23037 = JCM 16512
Subsystem of Lactobacillus floricola DSM 23037 = JCM 16512 (Tjmoutinho/Lactobacillus), a genome-scale metabolic model of Holzapfeliella floricola DSM 23037 = JCM 16512. It holds 11 reactions and 3 genes.
The model file names no subsystems; reactions are grouped by the subsystem or pathway that their identifiers have in BiGG, VMH, KEGG or MetaCyc, so a group may be only a fragment of its pathway.

1. L-Tyrosine:2-oxoglutarate aminotransferase (rxn00527_c), EC 2.6.1.1, 2.6.1.5, 2.6.1.57
   2-Oxoglutarate + L-Tyrosine ⇌ L-Glutamate + p-hydroxyphenylpyruvate  (cytosol)
   Genes: (1423744_._3_._peg_._1581 or 1423744_._3_._peg_._597) or 1423744_._3_._peg_._1956

2. Chorismate hydroxymutase (rxn01258_c), EC 5.4.4.2, 5.4.99.6
   Isochorismate → Chorismate  (cytosol)

3. chorismate pyruvate-lyase (4-hydroxybenzoate-forming) (rxn00966_c), EC 4.1.3.40
   Chorismate → Pyruvate + 4-Hydroxybenzoate  (cytosol)

4. all-trans-octaprenyl-diphosphate:4-hydroxybenzoate 3-octaprenyltransferase (rxn03893_c), EC 2.5.1.-, 2.5.1.39
   4-Hydroxybenzoate + Farnesylfarnesylgeraniol → PPi + H+ + 3-Octaprenyl-4-hydroxybenzoate  (cytosol)

5. 3-octaprenyl-4-hydroxybenzoate carboxy-lyase (rxn03393_c), EC 4.1.1.-
   H+ + 3-Octaprenyl-4-hydroxybenzoate → CO2 + 2-Octaprenylphenol  (cytosol)

6. S-adenosyl-L-methionine:3-(all-trans-octaprenyl)benzene-1,2-diol 2-O-methyltransferase (rxn03395_c), EC 2.1.1.222
   S-Adenosyl-L-methionine + 2-Octaprenyl-6-hydroxyphenol → S-Adenosyl-homocysteine + H+ + 2-Octaprenyl-6-methoxyphenol  (cytosol)

7. rxn03397_c, EC 2.1.1.201
   S-Adenosyl-L-methionine + 2-Octaprenyl-6-methoxy-1,4-benzoquinone → S-Adenosyl-homocysteine + H+ + 2-Octaprenyl-3-methyl-6-methoxy-1,4-benzoquinone  (cytosol)

8. 2-Octaprenyl-3-methyl-6-methoxy-1,4-benzoquinone ,NADPH2:oxygen oxidoreductase (rxn04139_c), EC 1.14.13.-
   NADPH + O2 + H+ + 2-Octaprenyl-3-methyl-6-methoxy-1,4-benzoquinone → H2O + NADP + 2-Octaprenyl-3-methyl-5-hydroxy-6-methoxy-1,4-benzoquinone  (cytosol)

9. 3-demethylubiquinone-9 3-o-methyltransferase (rxn11946_c), EC 2.1.1.64
   S-Adenosyl-L-methionine + 2-Octaprenyl-3-methyl-5-hydroxy-6-methoxy-1,4-benzoquinone → S-Adenosyl-homocysteine + H+ + Ubiquinone-8  (cytosol)

10. O-Succinylbenzoate:CoA ligase (AMP-forming) (rxn02831_c), EC 6.2.1.26
   PPi + AMP + H+ + Succinylbenzoyl-CoA → ATP + CoA + Succinylbenzoate  (cytosol)

11. (1R,6R)-6-hydroxy-2-succinylcyclohexa-2,4-diene-1-carboxylate hydrolyase (2-succinylbenzoate-forming) (rxn02832_c), EC 4.2.1.113
   H2O + Succinylbenzoate → SHCHC  (cytosol)